GCF_001423985 (apachecolab/GEM-Generation-Pipeline): Anaplerotic Reactions
Organism: an organism or community that the file does not name
5 reactions and 6 genes.
The model file names no subsystems; reactions are grouped by the subsystem or pathway that their identifiers have in BiGG, VMH, KEGG or MetaCyc, so a group may be only a fragment of its pathway.

1. Malic enzyme (NADP), EC 1.1.1.40
   L-Malate + NADP+ → CO2 + NADPH + Pyruvate  (cytosol)
   Genes: WP_056068082.1

2. Inorganic diphosphatase, EC 3.6.1.1
   H2O + Diphosphate → H+ + 2 Phosphate  (cytosol)
   Genes: WP_056067493.1 or WP_056072205.1 or WP_056072304.1

3. Inorganic triphosphatase, EC 3.6.1.25
   H2O + Inorganic triphosphate → H+ + Phosphate + Diphosphate  (cytosol)
   Genes: WP_056067493.1 or WP_056072205.1

4. Phosphoenolpyruvate carboxylase, EC 4.1.1.31
   CO2 + H2O + Phosphoenolpyruvate → H+ + Oxaloacetate + Phosphate  (cytosol)
   Genes: WP_056067454.1

5. Phosphoenolpyruvate carboxykinase, EC 4.1.1.49
   ATP + Oxaloacetate → ADP + CO2 + Phosphoenolpyruvate  (cytosol)
   Genes: WP_056071887.1

Genes: WP_056068082.1, WP_056067493.1, WP_056072205.1, WP_056072304.1, WP_056067454.1, WP_056071887.1